Fatty acid oxidation in Homo sapiens (part 2 of 3)
Subsystem of Generic genome-scale metabolic model of Homo sapiens (WalhoutLab/eFPA), a genome-scale metabolic model of Homo sapiens. It holds 538 reactions and 70 genes.

- (S)-hydroxydecanoyl-CoA [mitochondria] ⇌ (S)-hydroxydecanoyl-CoA [cytosol]. Transport of (S)-3-Hydroxydecanoyl Coenzyme A from Mitochondria into the Cytosol, encoded by DBI. PMID 20511713, 11859412, 16908521, 8001684.
- CoA + decanoyl-CoA + FAD + H2O + NAD+ → acetyl-CoA + FADH2 + H+ + NADH + octanoyl-CoA in the mitochondria. Fatty Acid Beta Oxidation (C10->C8), Mitochondrial, encoded by ACADM and ECHS1 and HADH and ACAA2. PMID 20195903, 20490924.
- FAD + H2O + lauroyl-CoA → (S)-3-hydroxydodecanoyl-CoA + FADH2 in the mitochondria. Fatty Acid Beta Oxidation (C12->Ohc12), Mitochondrial, encoded by ACADM and ECHS1. PMID 1730577.
- (S)-3-hydroxydodecanoyl-CoA [mitochondria] ⇌ (S)-3-hydroxydodecanoyl-CoA [cytosol]. Transport of (S)-3-Hydroxydodecanoyl Coenzyme A from Mitochondria into the Cytosol, encoded by DBI. PMID 20511713, 11859412, 16908521, 8001684.
- FAD + H2O + myristoyl-CoA → (S)-3-hydroxytetradecanoyl-CoA + FADH2 in the mitochondria. Fatty Acid Beta Oxidation (C14->C14Oh), Mitochondrial, encoded by ACADVL and HADHA. PMID 11427448.
- (S)-3-hydroxytetradecanoyl-CoA [mitochondria] ⇌ (S)-3-hydroxytetradecanoyl-CoA [cytosol]. Transport of (S)-3-Hydroxytetradecanoyl Coenzyme A from Mitochondria into the Cytosol, encoded by DBI. PMID 20511713, 11859412, 16908521, 8001684.
- FAD + H2O + palmitoyl-CoA → FADH2 + 3-Hydroxyhexadecanoyl Coenzyme A in the mitochondria. Fatty Acid Beta Oxidation (C16->C16Oh), Mitochondrial, encoded by ACADVL and HADHA. PMID 9510849.
- 3-Hydroxyhexadecanoyl Coenzyme A [mitochondria] ⇌ 3-Hydroxyhexadecanoyl Coenzyme A [cytosol]. Transport of 3-Hydroxyhexadecanoylcoa from Mitochondria into the Cytosol, encoded by DBI. PMID 20511713, 11859412, 16908521, 8001684.
- FAD + H2O + stearoyl-CoA → FADH2 + (S)-3-Hydroxyoctadecanoyl Coenzyme A in the mitochondria. Fatty Acid Beta Oxidation (C18->C18Oh), Mitochondrial, encoded by ACADVL and HADHA. PMID 11751554.
- (S)-3-Hydroxyoctadecanoyl Coenzyme A [mitochondria] ⇌ (S)-3-Hydroxyoctadecanoyl Coenzyme A [cytosol]. Transport of (S)-3-Hydroxyoctadecanoyl Coenzyme A from Mitochondria into the Cytosol, encoded by DBI. PMID 20511713, 11859412, 16908521, 8001684.
- CoA + dihomo-gamma-linolenoyl-CoA + FAD + H2O + NAD+ → acetyl-CoA + FADH2 + gamma-linolenoyl-CoA + H+ + NADH in the mitochondria. Beta Oxidation of Fatty Acid (EC 4.2.1.74), encoded by ACADM or ACADS.
- 5 CoA + gamma-linolenoyl-CoA + 5 H2O + 5 NAD+ + 2 O2 → 5 acetyl-CoA + 5 H+ + 2 H2O2 + 5 NADH + octanoyl-CoA in the mitochondria. Beta Oxidation of Fatty Acid (EC 4.2.1.74), encoded by ACADM or ACADS.
- CoA + FAD + gamma-linolenoyl-CoA + H2O + NAD+ → acetyl-CoA + FADH2 + H+ + NADH + 4,7,10-Hexadecatrienoyl Coenzyme A in the mitochondria. Fatty Acid Beta Oxidation (C18:3->C16:3), Mitochondrial, encoded by ACADVL and HADHA and HADHB. PMID 20195903, 20490924.
- FAD + 4,7,10-Hexadecatrienoyl Coenzyme A → FADH2 + 2,4,7,10-Hexadecatetraenoyl Coenzyme A in the mitochondria. Fatty Acid Beta Oxidation (C16:3->C16:4), Mitochondrial, encoded by ACADVL.
- H+ + NADPH + 2,4,7,10-Hexadecatetraenoyl Coenzyme A → NADP+ + 3,7,10-Hexadecatrienoyl Coenzyme A in the mitochondria. Fatty Acid Beta Oxidation (C16:4->C16:3), Mitochondrial, encoded by DECR1. PMID 7818482.
- 3,7,10-Hexadecatrienoyl Coenzyme A → 2,7,10-Hexadecatrienoyl Coenzyme A in the mitochondria. Isomerization (C16:3), Mitochondrial, encoded by ECI1.
- CoA + H2O + NAD+ + 2,7,10-Hexadecatrienoyl Coenzyme A → acetyl-CoA + H+ + NADH + 5,8-Tetradecadienoyl Coenzyme A in the mitochondria. Fatty Acid Beta Oxidation (C16:3->C14:2), Mitochondrial, encoded by HADHA and HADHB. PMID 20195903, 20490924.
- CoA + FAD + H2O + NAD+ + 5,8-Tetradecadienoyl Coenzyme A → acetyl-CoA + FADH2 + H+ + NADH + 3,6-Dodecadienoyl Coenzyme A in the mitochondria. Fatty Acid Beta Oxidation (C14:2->C12:2), Mitochondrial, encoded by ACADVL and HADHA and HADHB. PMID 20195903, 20490924.
- 3,6-Dodecadienoyl Coenzyme A → 2,6-Dodecadienoyl Coenzyme A in the mitochondria. Isomerization (C12:2), Mitochondrial, encoded by ECI1.
- CoA + H2O + NAD+ + 2,6-Dodecadienoyl Coenzyme A → 4-cis-decenoyl-CoA + acetyl-CoA + H+ + NADH in the mitochondria. Fatty Acid Beta Oxidation (C12:2->C10:1), Mitochondrial, encoded by ECHS1 and HADH and ACAA2. PMID 20195903, 20490924.
- 4-cis-decenoyl-CoA + O2 → 2-trans-4-cis-decadienoyl-CoA + H2O2 in the mitochondria. Acyl Coenzyme A Oxidase (EC 1.3.3.6), encoded by ACOX1. PMID 11356164, 7775433.
- 2-trans-4-cis-decadienoyl-CoA + H+ + NADPH → NADP+ + trans-3-decenoyl-CoA in the mitochondria. Reduction (C10:2->C10:1), Mitochondrial, encoded by DECR1. PMID 7818482.
- (8Z,11Z,14Z,17Z)-eicosatetraenoyl-CoA + CoA + FAD + H2O + NAD+ → (6Z,9Z,12Z,15Z)-octadecatetraenoyl-CoA + acetyl-CoA + FADH2 + H+ + NADH in the mitochondria. Beta Oxidation Fatty Acid (EC 4.2.1.74), encoded by ACADM or ACADS.
- (6Z,9Z,12Z,15Z)-octadecatetraenoyl-CoA + 5 CoA + FAD + 5 H2O + 5 NAD+ → 5 acetyl-CoA + FADH2 + 5 H+ + 5 NADH + octanoyl-CoA in the mitochondria. Beta Oxidation of Fatty Acid (EC 4.2.1.74), encoded by ACADM or ACADS.
- (6Z,9Z,12Z,15Z)-octadecatetraenoyl-CoA + CoA + FAD + H2O + NAD+ → acetyl-CoA + FADH2 + H+ + NADH + 4,7,10,13-Hexadecatetraenoyl Coenzyme A in the mitochondria. Fatty Acid Beta Oxidation (C18:4->C16:4), Mitochondrial, encoded by ACADVL and HADHA and HADHB. PMID 20195903, 20490924.
- FAD + 4,7,10,13-Hexadecatetraenoyl Coenzyme A → FADH2 + 2,4,7,10,13-Hexadecapentaenoyl Coenzyme A in the mitochondria. Fatty Acid Beta Oxidation (C16:4->C16:5), Mitochondrial, encoded by ACADVL.
- H+ + NADPH + 2,4,7,10,13-Hexadecapentaenoyl Coenzyme A → NADP+ + 3,7,10,13-Hexadecatetraenoyl Coenzyme A in the mitochondria. Fatty Acid Beta Oxidation (C16:5->C16:4), Mitochondrial, encoded by DECR1. PMID 7818482.
- 3,7,10,13-Hexadecatetraenoyl Coenzyme A → 2,7,10,13-Hexadecatetraenoyl Coenzyme A in the mitochondria. Isomerization (C16:4), Mitochondrial, encoded by ECI1.
- CoA + H2O + NAD+ + 2,7,10,13-Hexadecatetraenoyl Coenzyme A → acetyl-CoA + H+ + NADH + 5,8,11-Tetradecatrienoyl Coenzyme A in the mitochondria. Fatty Acid Beta Oxidation (C16:4->C14:3), Mitochondrial, encoded by HADHA and HADHB. PMID 20195903, 20490924.
- (7Z,10Z,13Z,16Z)-docosatetraenoyl-CoA + CoA + FAD + H2O + NAD+ → acetyl-CoA + arachidonyl-CoA + FADH2 + H+ + NADH in the mitochondria. Beta Oxidation of Long Chain Fatty Acid (EC 4.2.1.74), encoded by ACADM or ACADS.
- arachidonyl-CoA + 9 CoA + 5 FAD + 9 H2O + 9 NAD+ → 10 acetyl-CoA + 5 FADH2 + 9 H+ + 9 NADH in the mitochondria. Beta Oxidation of Long Chain Fatty Acid (EC 1.3.99.3), encoded by ACADM or ACADS. PMID 2565344, 3035565.
- arachidonyl-CoA + O2 → 2-trans-cis,cis,cis,cis-4,8,11,14-eicosapentaenoyl-CoA + H2O2 in the mitochondria. Acyl Coenzyme A Oxidase (EC 1.3.3.6), encoded by ACOX1. PMID 10407780, 7775433.
- (4Z,7Z,10Z,13Z,16Z)-docosapentaenoyl-CoA + 2 CoA + 2 H2O + 2 NAD+ → 2 acetyl-CoA + gamma-linolenoyl-CoA + 2 H+ + 2 NADH in the mitochondria. Beta Oxidation of Fatty Acid (EC 4.2.1.74), encoded by ACADM or ACADS. Closed in the default model.
- (4Z,7Z,10Z,13Z,16Z)-docosapentaenoyl-CoA + CoA + H2O + NAD+ + O2 → (5Z,8Z,11Z,14Z,17Z)-eicosapentaenoyl-CoA + acetyl-CoA + H+ + H2O2 + NADH in the mitochondria. Beta Oxidation of Long Chain Fatty Acid (EC 4.2.1.74), encoded by ACADM or ACADS.
- (5Z,8Z,11Z,14Z,17Z)-eicosapentaenoyl-CoA + CoA + H2O + NAD+ → (6Z,9Z,12Z,15Z)-octadecatetraenoyl-CoA + acetyl-CoA + H+ + NADH in the mitochondria. Beta Oxidation of Fatty Acid (EC 4.2.1.74), encoded by ACADM or ACADS.
- (4Z,7Z,10Z,13Z,16Z,19Z)-docosahexaenoyl-CoA + CoA + H2O + NAD+ → (5Z,8Z,11Z,14Z,17Z)-eicosapentaenoyl-CoA + acetyl-CoA + H+ + NADH in the mitochondria. Beta Oxidation of Long Chain Fatty Acid (EC 4.2.1.74), encoded by ACADM or ACADS. PMID 2565344, 3035565.
- (15Z)-tetracosenoyl-CoA + 3 CoA + 3 H2O + 3 NAD+ + 3 O2 → 3 acetyl-CoA + 3 H+ + 3 H2O2 + 3 NADH + oleoyl-CoA in the peroxisome. Beta Oxidation of Long Chain Fatty Acid (EC 4.2.1.74), encoded by (ACAA1 and HSD17B4 and ACOX1) or (ACAA1 and EHHADH and ACOX1).
- 3-oxo-all-cis-6,9,12,15,18-tetracosapentaenoyl-CoA + CoA + 2 H+ ⇌ acetyl-CoA + (7Z,10Z,13Z,16Z)-docosatetraenoyl-CoA in the peroxisome. Acetyl Coenzyme A C-Acyltransferase (EC 2.3.1.16), encoded by ACAA1. PMID 11734209.
- CoA + H2O + NAD+ + O2 + (7Z,10Z,13Z,16Z)-docosatetraenoyl-CoA → acetyl-CoA + arachidonyl-CoA + H+ + H2O2 + NADH in the peroxisome. Beta Oxidation of Long Chain Fatty Acid (EC 4.2.1.74), encoded by (ACAA1 and HSD17B4 and ACOX1) or (ACAA1 and EHHADH and ACOX1).
- arachidonyl-CoA + L-carnitine → CoA + arachidonyl-carnitine in the peroxisome. Palmitoyl Coenzyme A:L-Carnitine O-Palmitoyltransferase (EC 2.3.1.21), encoded by CPT1A and CPT2. PMID 1735445, 1988962, 2355017, 6361812, 7892212.
- H2O + (7Z,10Z,13Z,16Z)-docosatetraenoyl-CoA → CoA + H+ + adrenic acid in the peroxisome. Peroxisomal Acyl Coenzyme A Thioesterase (EC 4.1.1.65), encoded by ACOT2. PMID 10944470.
- (9Z,12Z,15Z,18Z)-tetracosatetraenoyl-CoA + CoA + H2O + NAD+ + O2 → acetyl-CoA + H+ + H2O2 + NADH + (7Z,10Z,13Z,16Z)-docosatetraenoyl-CoA in the peroxisome. Beta Oxidation of Long Chain Fatty Acid (EC 4.2.1.74), encoded by (ACAA1 and HSD17B4 and ACOX1) or (ACAA1 and EHHADH and ACOX1).
- (9Z,12Z,15Z,18Z,21Z)-tetracosapentaenoyl-CoA + CoA + H2O + NAD+ + O2 → acetyl-CoA + H+ + H2O2 + NADH + (7Z,10Z,13Z,16Z,19Z)-docosapentaenoyl-CoA in the peroxisome. Beta Oxidation of Long Chain Fatty Acid (EC 4.2.1.74), encoded by (ACAA1 and HSD17B4 and ACOX1) or (ACAA1 and EHHADH and ACOX1).
- (6Z,9Z,12Z,15Z,18Z)-tetracosapentaenoyl-CoA + CoA + H2O + NAD+ + O2 → (4Z,7Z,10Z,13Z,16Z)-docosapentaenoyl-CoA + acetyl-CoA + H+ + H2O2 + NADH in the peroxisome. Beta Oxidation of Long Chain Fatty Acid (EC 4.2.1.74), encoded by (ACAA1 and HSD17B4 and ACOX1) or (ACAA1 and EHHADH and ACOX1).
- (4Z,7Z,10Z,13Z,16Z)-docosapentaenoyl-CoA + 2 CoA + 2 H2O + 2 NAD+ → 2 acetyl-CoA + gamma-linolenoyl-CoA + 2 H+ + 2 NADH in the peroxisome. Beta Oxidation of Long Chain Fatty Acid (EC 4.2.1.74), encoded by (ACAA1 and HSD17B4 and ACOX1) or (ACAA1 and EHHADH and ACOX1). Closed in the default model.
- 5 CoA + gamma-linolenoyl-CoA + 5 H2O + 5 NAD+ + 2 O2 → 5 acetyl-CoA + 5 H+ + 2 H2O2 + 5 NADH + octanoyl-CoA in the peroxisome. Beta Oxidation of Long Chain Fatty Acid (EC 4.2.1.74), encoded by (ACAA1 and HSD17B4 and ACOX1) or (ACAA1 and EHHADH and ACOX1).
- CoA + H2O + NAD+ + O2 + octanoyl-CoA → acetyl-CoA + H+ + H2O2 + hexanoyl-CoA + NADH in the peroxisome. Fatty Acid Beta Oxidation (C8->C6), Peroxisomal, encoded by ACAA1 and EHHADH and HSD17B4 and ACOX1. PMID 11411544.
- CoA + H2O + hexanoyl-CoA + NAD+ + O2 → acetyl-CoA + butyryl-CoA + H+ + H2O2 + NADH in the peroxisome. Fatty Acid Beta Oxidation (C6->C4), Peroxisomal, encoded by ACAA1 and EHHADH and HSD17B4 and ACOX1. PMID 11356164.
- H2O + hexanoyl-CoA ⇌ CoA + H+ + Hexanoate (N-C6:0) in the peroxisome. Acylcoa Hydrolase, Peroxisome, no gene assigned.
- (4Z,7Z,10Z,13Z,16Z)-docosapentaenoyl-CoA + CoA + H2O + NAD+ + O2 → acetyl-CoA + H+ + H2O2 + NADH + (5Z,8Z,11Z,14Z,17Z)-eicosapentaenoyl-CoA in the peroxisome. Beta Oxidation of Long Chain Fatty Acid (EC 4.2.1.74), encoded by (ACAA1 and HSD17B4 and ACOX1) or (ACAA1 and EHHADH and ACOX1).
- CoA + H2O + NAD+ + (5Z,8Z,11Z,14Z,17Z)-eicosapentaenoyl-CoA → acetyl-CoA + H+ + NADH + (6Z,9Z,12Z,15Z)-octadecatetraenoyl-CoA in the peroxisome. Beta Oxidation of Long Chain Fatty Acid (EC 4.2.1.74), encoded by (ACAA1 and EHHADH and ACOX1) or (ACAA1 and HSD17B4 and ACOX1).
- 5 CoA + 5 H2O + 5 NAD+ + O2 + (6Z,9Z,12Z,15Z)-octadecatetraenoyl-CoA → 5 acetyl-CoA + 5 H+ + H2O2 + 5 NADH + octanoyl-CoA in the peroxisome. Beta Oxidation of Long Chain Fatty Acid (EC 4.2.1.74), encoded by (ACAA1 and HSD17B4 and ACOX1) or (ACAA1 and EHHADH and ACOX1).
- CoA + H2O + NAD+ + O2 + (6Z,9Z,12Z,15Z)-octadecatetraenoyl-CoA → acetyl-CoA + H+ + H2O2 + NADH + 4,7,10,13-Hexadecatetraenoyl Coenzyme A in the peroxisome. Fatty Acid Beta Oxidation (C18:4->C16:4), Peroxisomal, encoded by ACAA1 and EHHADH and HSD17B4 and ACOX1. PMID 20558530.
- O2 + 4,7,10,13-Hexadecatetraenoyl Coenzyme A → H2O2 + 2,4,7,10,13-Hexadecapentaenoyl Coenzyme A in the peroxisome. Fatty Acid Beta Oxidation (C16:4->C16:5), Peroxisomal, encoded by ACOX1. PMID 18536048, 17458872.
- H+ + NADPH + 2,4,7,10,13-Hexadecapentaenoyl Coenzyme A → NADP+ + 3,7,10,13-Hexadecatetraenoyl Coenzyme A in the peroxisome. Fatty Acid Beta Oxidation (C16:5->C16:4), Peroxisomal, encoded by DECR2. PMID 11514237.
- 3,7,10,13-Hexadecatetraenoyl Coenzyme A → 2,7,10,13-Hexadecatetraenoyl Coenzyme A in the peroxisome. Isomerization (C16:4), Peroxisomal, encoded by EHHADH or ECI2. PMID 2303409, 10419495.
- CoA + H2O + NAD+ + 2,7,10,13-Hexadecatetraenoyl Coenzyme A → acetyl-CoA + H+ + NADH + 5,8,11-Tetradecatrienoyl Coenzyme A in the peroxisome. Fatty Acid Beta Oxidation (C16:4->C14:3), Peroxisomal, encoded by ACAA1 and EHHADH and HSD17B4. PMID 7876265, 20558530.
- CoA + H2O + NAD+ + O2 + 5,8,11-Tetradecatrienoyl Coenzyme A → acetyl-CoA + H+ + H2O2 + NADH + 3,6,9-Dodecatrienoyl Coenzyme A in the peroxisome. Fatty Acid Beta Oxidation (C14:3->C12:3), Peroxisomal, encoded by ACAA1 and EHHADH and HSD17B4 and ACOX1. PMID 20558530.
- 3,6,9-Dodecatrienoyl Coenzyme A → 2,6,9-Dodecatrienoyl Coenzyme A in the peroxisome. Isomerization (C12:3), Peroxisomal, encoded by EHHADH or ECI2. PMID 2303409, 10419495.
- CoA + H2O + NAD+ + 2,6,9-Dodecatrienoyl Coenzyme A → acetyl-CoA + H+ + NADH + 4,7-Decadienoyl Coenzyme A in the peroxisome. Fatty Acid Beta Oxidation (C12:3->C10:2), Peroxisomal, encoded by ACAA1 and EHHADH and HSD17B4. PMID 20558530, 20064629.
- O2 + 4,7-Decadienoyl Coenzyme A → H2O2 + 2,4,7-Decatrienoyl Coenzyme A in the peroxisome. Fatty Acid Beta Oxidation (C10:2->C10:3), Peroxisomal, encoded by ACOX1. PMID 18536048, 17458872.
- H+ + NADPH + 2,4,7-Decatrienoyl Coenzyme A → NADP+ + 3,7-Decadienoyl Coenzyme A in the peroxisome. Fatty Acid Beta Oxidation (C10:3->C10:2), Peroxisomal, encoded by DECR2. PMID 11514237.
- 3,7-Decadienoyl Coenzyme A → 2,7-Decadienoyl Coenzyme A in the peroxisome. Isomerization (C10:2), Peroxisomal, encoded by EHHADH or ECI2. PMID 2303409, 10419495.
- CoA + H2O + NAD+ + 2,7-Decadienoyl Coenzyme A → acetyl-CoA + H+ + NADH + 5-Octenoyl Coenzyme A in the peroxisome. Fatty Acid Beta Oxidation (C10:2->C8:1), Peroxisomal, encoded by ACAA1 and EHHADH and HSD17B4. PMID 20558530.
- CoA + H2O + NAD+ + O2 + 5-Octenoyl Coenzyme A → acetyl-CoA + H+ + H2O2 + NADH + 3-Hexenoyl Coenzyme A in the peroxisome. Fatty Acid Beta Oxidation (C8:1->C6:1), Peroxisomal, encoded by ACAA1 and EHHADH and HSD17B4 and ACOX1. PMID 20558530.
- 3-Hexenoyl Coenzyme A → (2E)-hexenoyl-CoA in the peroxisome. Isomerization (C6:1), Peroxisomal, encoded by EHHADH or ECI2. PMID 2303409, 10419495.
- (2E)-hexenoyl-CoA + CoA + H2O + NAD+ → acetyl-CoA + butyryl-CoA + H+ + NADH in the peroxisome. Fatty Acid Beta Oxidation (C6:1->C4:0), Peroxisomal, encoded by ACAA1 and EHHADH and HSD17B4. PMID 20064629.
- (4Z,7Z,10Z,13Z,16Z)-docosapentaenoyl-CoA + O2 → H2O2 + 2,4,7,10,13,16-Docosahexenoyl Coenzyme A in the peroxisome. Fatty Acid Beta Oxidation (C22:5->C22:6), Peroxisomal, encoded by ACOX1. PMID 18536048, 17458872.
- H+ + NADPH + 2,4,7,10,13,16-Docosahexenoyl Coenzyme A → NADP+ + 3,7,10,13,16-Docosapentenoyl Coenzyme A in the peroxisome. Fatty Acid Beta Oxidation (C22:6->C22:5), Peroxisomal, encoded by DECR2. PMID 11514237.
- 3,7,10,13,16-Docosapentenoyl Coenzyme A → 2,7,10,13,16-Docosapentenoyl Coenzyme A in the peroxisome. Isomerization (C22:5), Peroxisomal, encoded by EHHADH or ECI2. PMID 2303409, 10419495.
- CoA + H2O + NAD+ + 2,7,10,13,16-Docosapentenoyl Coenzyme A → acetyl-CoA + H+ + NADH + 5,8,11,14-Eicosatetraenoyl Coenzyme A in the peroxisome. Fatty Acid Beta Oxidation (C22:5->C20:4), Peroxisomal, encoded by ACAA1 and EHHADH and HSD17B4. PMID 20064629.
- O2 + 5,8,11,14-Eicosatetraenoyl Coenzyme A → H2O2 + 2,5,8,11,14-Eicosapentaenoyl Coenzyme A in the peroxisome. Fatty Acid Beta Oxidation (C20:4->C20:5), Peroxisomal, encoded by ACOX1. PMID 18536048, 17458872.
- CoA + H2O + NAD+ + 2,5,8,11,14-Eicosapentaenoyl Coenzyme A → acetyl-CoA + H+ + NADH + 3,6,9,12-Octadecatetraenoyl Coenzyme A in the peroxisome. Fatty Acid Beta Oxidation (C20:5->C18:4), Peroxisomal, encoded by ACAA1 and EHHADH and HSD17B4. PMID 20064629.
- 3,6,9,12-Octadecatetraenoyl Coenzyme A → 2,6,9,12-Octadecatetraenoyl Coenzyme A in the peroxisome. Isomerization (C18:4), Peroxisomal, encoded by EHHADH or ECI2. PMID 2303409, 10419495.
- CoA + H2O + NAD+ + 2,6,9,12-Octadecatetraenoyl Coenzyme A → acetyl-CoA + H+ + NADH + 4,7,10-Hexadecatrienoyl Coenzyme A in the peroxisome. Fatty Acid Beta Oxidation (C18:4->C16:3), Peroxisomal, encoded by ACAA1 and EHHADH and HSD17B4. PMID 20064629.
- O2 + 4,7,10-Hexadecatrienoyl Coenzyme A → H2O2 + 2,4,7,10-Hexadecatetraenoyl Coenzyme A in the peroxisome. Fatty Acid Beta Oxidation (C16:3->C16:4), Peroxisomal, encoded by ACOX1. PMID 18536048, 17458872.
- H+ + NADPH + 2,4,7,10-Hexadecatetraenoyl Coenzyme A → NADP+ + 3,7,10-Hexadecatrienoyl Coenzyme A in the peroxisome. Fatty Acid Beta Oxidation (C16:4->C16:3), Peroxisomal, encoded by DECR2. PMID 11514237.
- 3,7,10-Hexadecatrienoyl Coenzyme A → 2,7,10-Hexadecatrienoyl Coenzyme A in the peroxisome. Isomerization (C16:3), Peroxisomal, encoded by EHHADH or ECI2. PMID 2303409, 10419495.
- CoA + H2O + NAD+ + 2,7,10-Hexadecatrienoyl Coenzyme A → acetyl-CoA + H+ + NADH + 5,8-Tetradecadienoyl Coenzyme A in the peroxisome. Fatty Acid Beta Oxidation (C16:3->C14:2), Peroxisomal, encoded by ACAA1 and EHHADH and HSD17B4. PMID 20558530.
- CoA + H2O + NAD+ + O2 + 5,8-Tetradecadienoyl Coenzyme A → acetyl-CoA + H+ + H2O2 + NADH + 3,6-Dodecadienoyl Coenzyme A in the peroxisome. Fatty Acid Beta Oxidation (C14:2->C12:2), Peroxisomal, encoded by ACAA1 and EHHADH and HSD17B4 and ACOX1. PMID 20558530.
- 3,6-Dodecadienoyl Coenzyme A → 2,6-Dodecadienoyl Coenzyme A in the peroxisome. Isomerization (C12:2), Peroxisomal, encoded by EHHADH or ECI2. PMID 2303409, 10419495.
- CoA + H2O + NAD+ + 2,6-Dodecadienoyl Coenzyme A → 4-cis-decenoyl-CoA + acetyl-CoA + H+ + NADH in the peroxisome. Fatty Acid Beta Oxidation (C12:2->C10:1), Peroxisomal, encoded by ACAA1 and EHHADH and HSD17B4. PMID 20558530.
- 4-cis-decenoyl-CoA + FAD → 2-trans-4-cis-decadienoyl-CoA + FADH2 in the peroxisome. RE1519X (EC 1.3.99.13), encoded by ACOX3 or ACOX1. PMID 10407780, 11356167, 8973539.
- 2-trans-4-cis-decadienoyl-CoA + H+ + NADPH → NADP+ + trans-3-decenoyl-CoA in the peroxisome. Fatty Acid Beta Oxidation (C10:2->C10:1), Peroxisomal, encoded by DECR2. PMID 11514237.
- 4-cis-decenoyl-CoA + O2 → 2-trans-4-cis-decadienoyl-CoA + H2O2 in the peroxisome. Fatty Acid Beta Oxidation (C10:1->C10:2), Peroxisomal, encoded by ACOX1. PMID 18536048, 17458872.
- (6Z,9Z,12Z,15Z,18Z,21Z)-tetracosahexaenoyl-CoA + CoA + H2O + NAD+ + O2 → (4Z,7Z,10Z,13Z,16Z,19Z)-docosahexaenoyl-CoA + acetyl-CoA + H+ + H2O2 + NADH in the peroxisome. Beta Oxidation of Long Chain Fatty Acid (EC 4.2.1.74), encoded by (ACAA1 and HSD17B4 and ACOX1) or (ACAA1 and EHHADH and ACOX1).
- (4Z,7Z,10Z,13Z,16Z,19Z)-docosahexaenoyl-CoA + CoA + H2O + NAD+ → acetyl-CoA + H+ + NADH + (5Z,8Z,11Z,14Z,17Z)-eicosapentaenoyl-CoA in the peroxisome. Beta Oxidation of Long Chain Fatty Acid (EC 4.2.1.74), encoded by (ACAA1 and HSD17B4 and ACOX1) or (ACAA1 and EHHADH and ACOX1).
- CoA + H2O + hexacosanoyl-CoA + NAD+ + O2 → acetyl-CoA + H+ + H2O2 + NADH + tetracosanoyl-CoA in the peroxisome. Beta Oxidation of Long Chain Fatty Acid (EC 4.2.1.74), encoded by (ACAA1 and HSD17B4 and ACOX1) or (ACAA1 and EHHADH and ACOX1).
- 2 CoA + 2 H2O + 2 NAD+ + 2 O2 + tetracosanoyl-CoA → 2 acetyl-CoA + eicosanoyl-CoA + 2 H+ + 2 H2O2 + 2 NADH in the peroxisome. Beta Oxidation of Long Chain Fatty Acid (EC 4.2.1.74), encoded by (ACAA1 and HSD17B4 and ACOX1) or (ACAA1 and EHHADH and ACOX1).
- CoA + eicosanoyl-CoA + H2O + NAD+ + O2 → acetyl-CoA + H+ + H2O2 + NADH + stearoyl-CoA in the peroxisome. Beta Oxidation of Long Chain Fatty Acid (EC 4.2.1.74), encoded by (ACAA1 and HSD17B4 and ACOX1) or (ACAA1 and EHHADH and ACOX1).
- CoA + H2O + NAD+ + O2 + stearoyl-CoA → acetyl-CoA + H+ + H2O2 + NADH + palmitoyl-CoA in the peroxisome. Beta Oxidation of Long Chain Fatty Acid (EC 2.3.1.16), encoded by (ACAA1 and HSD17B4 and ACOX1) or (ACAA1 and EHHADH and ACOX1).
- 4 CoA + 4 H2O + 4 NAD+ + 4 O2 + palmitoyl-CoA → 4 acetyl-CoA + 4 H+ + 4 H2O2 + 4 NADH + octanoyl-CoA in the peroxisome. Beta Oxidation of Long Chain Fatty Acid (EC 4.2.1.74), encoded by (ACAA1 and HSD17B4 and ACOX1) or (ACAA1 and EHHADH and ACOX1).
- L-carnitine + palmitoyl-CoA ⇌ CoA + L-palmitoylcarnitine in the peroxisome. Palmitoyl Coenzyme A:L-Carnitine O-Palmitoyltransferase (EC 2.3.1.21), encoded by CPT1A and CPT2. PMID 1735445, 1988962, 2355017, 6361812, 7892212.
- CoA + H2O + NAD+ + O2 + palmitoyl-CoA → acetyl-CoA + H+ + H2O2 + myristoyl-CoA + NADH in the peroxisome. Fatty Acid Beta Oxidation (C16->C14), Peroxisomal, encoded by ACAA1 and EHHADH and HSD17B4 and ACOX1. PMID 11411544, 7876265.
- CoA + H2O + myristoyl-CoA + NAD+ + O2 → acetyl-CoA + H+ + H2O2 + lauroyl-CoA + NADH in the peroxisome. Fatty Acid Beta Oxidation (C14->C12), Peroxisomal, encoded by ACAA1 and EHHADH and HSD17B4 and ACOX1. PMID 11411544.
- CoA + H2O + lauroyl-CoA + NAD+ + O2 → acetyl-CoA + decanoyl-CoA + H+ + H2O2 + NADH in the peroxisome. Fatty Acid Beta Oxidation (C12->C10), Peroxisomal, encoded by ACAA1 and EHHADH and HSD17B4 and ACOX1. PMID 11411544.
- CoA + decanoyl-CoA + H2O + NAD+ + O2 → acetyl-CoA + H+ + H2O2 + NADH + octanoyl-CoA in the peroxisome. Fatty Acid Beta Oxidation (C10->C8), Peroxisomal, encoded by ACAA1 and EHHADH and HSD17B4 and ACOX1. PMID 11411544.
- CoA + H2O + NAD+ + O2 + tetracosanoyl-CoA → acetyl-CoA + docosanoyl-CoA + H+ + H2O2 + NADH in the peroxisome. Fatty Acid Beta Oxidation (C24->C22), Peroxisomal, encoded by ACAA1 and EHHADH and HSD17B4 and ACOX1.
- CoA + docosanoyl-CoA + H2O + NAD+ + O2 → acetyl-CoA + eicosanoyl-CoA + H+ + H2O2 + NADH in the peroxisome. Fatty Acid Beta Oxidation (C22->C20), Peroxisomal, encoded by ACAA1 and EHHADH and HSD17B4 and ACOX1. PMID 11124748.
- hexacosanoylcarnitine [cytosol] ⇌ hexacosanoylcarnitine [mitochondria]. Transport into the Mitochondria (Carnitine), encoded by SLC25A20.
- heptadecanoylcarnitine [cytosol] ⇌ heptadecanoylcarnitine [mitochondria]. Heptadecanoate Transport into the Mitochondria (EC 1.1.1.88), encoded by SLC25A20. PMID 14598172.
- cholesterol + PC-LD pool → cholesterol-ester pool + 2-lysolecithin pool in the extracellular. Lecithin-Cholesterol Acyltransferase (EC 2.3.1.43), encoded by LCAT. PMID 11435418, 11966470.
- tetracosanoylcarnitine [cytosol] ⇌ tetracosanoylcarnitine [mitochondria]. Transport into the Mitochondria (Carnitine), encoded by SLC25A20.
- (6Z,9Z)-octadecadienoylcarnitine [cytosol] ⇌ (6Z,9Z)-octadecadienoylcarnitine [mitochondria]. Transport into the Mitochondria (Carnitine) (EC 4.4.1.5), encoded by SLC25A20.
- linoleic-carnitine [cytosol] ⇌ linoleic-carnitine [mitochondria]. Transport into the Mitochondria (Carnitine), encoded by SLC25A20.
- gamma-linolenoylcarnitine [cytosol] ⇌ gamma-linolenoylcarnitine [mitochondria]. Transport into the Mitochondria (Carnitine), encoded by SLC25A20.
- H2O + 1,2-diacylglycerol-LD-TAG pool → H+ + R Total + 1-acylglycerol-3P pool in the extracellular. Lipase, Extracellular (EC 3.1.1.3), encoded by LIPC. PMID 14630921. Closed in the default model.
- H2O + 1-acylglycerol-3P pool → glycerol + H+ + R Total 2 Position in the extracellular. Lipase, Extracellular (EC 3.1.1.23), encoded by LIPC. PMID 14630921. Closed in the default model.
- malonyl-CoA + [ACP] ⇌ CoA + malonyl-[ACP] in the mitochondria. Malonyl Coenzyme A-Acp Transacylase, Mitochondrial (EC 2.3.1.39), encoded by MCAT. PMID 12882974.
- (15Z)-tetracosenoylcarnitine [cytosol] ⇌ (15Z)-tetracosenoylcarnitine [mitochondria]. Transport into the Mitochondria (Carnitine) (EC 1.14.13.39), encoded by SLC25A20.
- O-propanoylcarnitine [peroxisome] → O-propanoylcarnitine [cytosol]. Transport into the Cytosol from Peroxisome (Carnitine), no gene assigned. PMID 7654220.
- O-propanoylcarnitine [cytosol] ⇌ O-propanoylcarnitine [mitochondria]. Transport into the Mitochondria from Cytosol (Carnitine), encoded by SLC25A20. PMID 7654220.
- pentadecanoylcarnitine [cytosol] ⇌ pentadecanoylcarnitine [mitochondria]. Pentadecanoate Transport into the Mitochondria (EC 4.2.1.17), encoded by SLC25A20. PMID 14598172.
- (6Z,9Z,12Z,15Z)-octadecatetraenoylcarnitine [cytosol] ⇌ (6Z,9Z,12Z,15Z)-octadecatetraenoylcarnitine [mitochondria]. Transport into the Mitochondria (Carnitine) (EC 2.4.99.7), encoded by SLC25A20.
- (9Z,12Z,15Z,18Z,21Z)-tetracosapentaenoylcarnitine [cytosol] ⇌ (9Z,12Z,15Z,18Z,21Z)-tetracosapentaenoylcarnitine [mitochondria]. Transport into the Mitochondria (Carnitine), encoded by SLC25A20.
- (6Z,9Z,12Z,15Z,18Z)-tetracosapentaenoylcarnitine [cytosol] ⇌ (6Z,9Z,12Z,15Z,18Z)-tetracosapentaenoylcarnitine [mitochondria]. Transport into the Mitochondria (Carnitine) (EC 3.6.1.15), encoded by SLC25A20.
- (9Z,12Z,15Z,18Z)-tetracosatetraenoylcarnitine [cytosol] ⇌ (9Z,12Z,15Z,18Z)-tetracosatetraenoylcarnitine [mitochondria]. Transport into the Mitochondria (Carnitine), encoded by SLC25A20.
- (5Z,8Z,11Z,14Z,17Z)-eicosapentaenoylcarnitine [cytosol] ⇌ (5Z,8Z,11Z,14Z,17Z)-eicosapentaenoylcarnitine [mitochondria]. Transport into the Mitochondria (Carnitine) (EC 1.11.1.7), encoded by SLC25A20.
- tetradecenoylcarnitine(5) [cytosol] ⇌ tetradecenoylcarnitine(5) [mitochondria]. Transport into the Mitochondria (Carnitine) (EC 2.7.1.28), encoded by SLC25A20.
- ATP + CoA + palmitolate → AMP + PPi + (2E)-hexadecenoyl-CoA in the endoplasmic reticulum. Long-Chain-Fatty-Acid---Coa Ligase (EC 6.2.1.3), encoded by ACSL4 or ACSL3 or ACSBG2 or SLC27A2 or ACSL1 or ACSL6 or ACSL5. PMID 8584017.
- ATP + CoA + 8 H+ + stearidonic acid → AMP + PPi + stearoyl-CoA in the endoplasmic reticulum. Long-Chain-Fatty-Acid---Coa Ligase (EC 6.2.1.3), encoded by ACSL4 or ACSL3 or ACSBG2 or SLC27A2 or ACSL1 or ACSL6 or ACSL5. PMID 8584017.
- ATP + CoA + linolenate → AMP + gamma-linolenoyl-CoA + PPi in the endoplasmic reticulum. Long-Chain-Fatty-Acid---Coa Ligase (EC 6.2.1.3), encoded by ACSL4 or ACSL3 or ACSBG2 or SLC27A2 or ACSL1 or ACSL6 or ACSL5. PMID 8584017.
- gamma-linolenoyl-CoA + H+ + malonyl-CoA → CO2 + CoA + 3-oxo-dihomo-gamma-linolenoyl-CoA in the endoplasmic reticulum. RE3103R (EC 3.3.2.9), encoded by ELOVL5 or ELOVL1 or ELOVL6 or ELOVL2. PMID 10970790.
- 3-oxooleoyl-CoA + CoA → acetyl-CoA + palmitoleoyl-CoA in the mitochondria. Long-Chain-Acyl Coenzyme A Dehydrogenase (EC 2.3.1.86), encoded by (HADHB and ACAA2) or (ACAA1 and HADHB).
- NAD+ + (3S)-3-hydroxylinoleoyl-CoA ⇌ H+ + NADH + 3-oxolinoleoyl-CoA in the cytosol. 3-Hydroxyacyl Coenzyme A Dehydrogenase (EC 1.1.1.35), no gene assigned. PMID 7846063.
- ATP + CoA + linoleate ⇌ AMP + linoleoyl-CoA + PPi in the mitochondria. Long-Chain-Fatty-Acid- Coenzyme A Ligase (EC 6.2.1.3), encoded by ACSL4 or ACSL3 or ACSL1 or ACSL6 or ACSL5. PMID 10479480, 10675551, 11707336, 9784915.
- 5 CoA + 3 FAD + 5 H2O + linoleoyl-CoA + 5 NAD+ → 5 acetyl-CoA + 3 FADH2 + 5 H+ + 5 NADH + octanoyl-CoA in the mitochondria. Beta Oxidation of Fatty Acid (EC 4.2.1.74), encoded by ACADM or ACADS.
- CoA + FAD + H2O + linoleoyl-CoA + NAD+ → acetyl-CoA + FADH2 + H+ + NADH + 7,10-Hexadecadienoyl Coenzyme A in the mitochondria. Fatty Acid Beta Oxidation (C18:2->C16:2), Mitochondrial, encoded by ACADVL and HADHA and HADHB.
- CoA + FAD + H2O + NAD+ + 7,10-Hexadecadienoyl Coenzyme A → acetyl-CoA + FADH2 + H+ + NADH + 5,8-Tetradecadienoyl Coenzyme A in the mitochondria. Fatty Acid Beta Oxidation (C16:2->C14:2), Mitochondrial, encoded by ACADVL and HADHA and HADHB. PMID 20195903, 20490924.
- FAD + H2O + linoleoyl-CoA → FADH2 + 3-Hydroxyoctadecadienoyl Coenzyme A in the mitochondria. Fatty Acid Beta Oxidation (C18:2->C18:2Oh), Mitochondrial, encoded by ACADVL and HADHA. PMID 9510849.
- 3-Hydroxyoctadecadienoyl Coenzyme A [mitochondria] ⇌ 3-Hydroxyoctadecadienoyl Coenzyme A [cytosol]. Transport of 3-Hydroxyoctadecadienoyl Coenzyme A from Mitochondria into Cytosol, encoded by DBI. PMID 20511713, 11859412, 16908521, 8001684.
- ATP + CoA + linoleate ⇌ AMP + linoleoyl-CoA + PPi in the peroxisome. Long-Chain-Fatty-Acid- Coenzyme A Ligase (EC 6.2.1.3), encoded by ACSL4 or ACSL3 or SLC27A2 or ACSL1 or ACSL6 or ACSL5. PMID 10479480, 10675551, 11707336, 9784915.
- L-carnitine + linoleoyl-CoA → CoA + linoleic-carnitine in the peroxisome. Palmitoyl Coenzyme A:L-Carnitine O-Palmitoyltransferase (EC 2.3.1.21), encoded by CPT1A and CPT2. PMID 1735445, 1988962, 2355017, 6361812, 7892212.
- FAD + linoleoyl-CoA ⇌ FADH2 + trans,cis,cis-2,9,12-octadecatrienoyl-CoA in the peroxisome. RE1516X (EC 1.3.99.13), encoded by ACOX3 or ACOX1. PMID 10407780, 11356167, 8973539.
- cis,cis-palmito-7,10-dienoyl-CoA + FAD ⇌ FADH2 + trans,cis,cis-2,7,10-hexadecatrienoyl-CoA in the peroxisome. RE1517X (EC 1.3.99.13), encoded by ACOX3 or ACOX1. PMID 10407780, 11356167, 8973539.
- cis,cis-myristo-5,8-dienoyl-CoA + FAD ⇌ FADH2 + trans-2-cis,cis-5,8-tetradecatrienoyl-CoA in the peroxisome. RE1518X (EC 1.3.99.13), encoded by ACOX3 or ACOX1. PMID 10407780, 11356167, 8973539.
- NAD+ + (3S)-3-hydroxy-cis,cis-palmito-7,10-dienoyl-CoA ⇌ H+ + NADH + 3-oxo-cis,cis-7,10-hexadecadienoyl-CoA in the cytosol. 3-Hydroxyacyl Coenzyme A Dehydrogenase (EC 1.1.1.35), no gene assigned. PMID 10407780, 7775433.
- NAD+ + 3(S)-hydroxy-(5Z,8Z)-tetradecadienoyl-CoA ⇌ H+ + NADH + 3-oxo-cis,cis-5,8-tetradecadienoyl-CoA in the cytosol. 3-Hydroxyacyl Coenzyme A Dehydrogenase (EC 1.1.1.35), no gene assigned. PMID 11451959.
- NAD+ + (3S)-3-hydroxydodec-cis-6-enoyl-CoA ⇌ H+ + NADH + 3-oxolaur-6-cis-enoyl-CoA in the cytosol. 3-Hydroxyacyl Coenzyme A Dehydrogenase (EC 1.1.1.35), no gene assigned. PMID 11451959.
- NAD+ + (S)-3-hydroxypalmitoleoyl-CoA ⇌ H+ + NADH + 3-oxopalmitoleoyl-CoA in the cytosol. 3-Hydroxyacyl Coenzyme A Dehydrogenase (EC 1.1.1.35), no gene assigned. PMID 11427448, 7923814, 8319713, 9920399.
- NAD+ + cis-(3S)-hydroxytetradec-7-enoyl-CoA ⇌ H+ + NADH + 3-oxomyrist-7-enoyl-CoA in the cytosol. 3-Hydroxyacyl Coenzyme A Dehydrogenase (EC 1.1.1.35), no gene assigned. PMID 11427448, 7923814, 8319713, 9920399.
- NAD+ + 3(S)-3-Hydroxydodecen-(5Z)-Oyl Coenzyme A ⇌ H+ + NADH + 3-Oxolaur-Cis-5-Enoyl Coenzyme A in the cytosol. 3-Hydroxyacyl Coenzyme A Dehydrogenase (EC 1.1.1.35), no gene assigned. PMID 11427448.
- ATP + CoA + palmitolate → AMP + palmitoleoyl-CoA + PPi in the mitochondria. Long-Chain-Fatty-Acid- Coenzyme A Ligase (EC 6.2.1.3), encoded by ACSL4 or ACSL3 or ACSL1 or ACSL6 or ACSL5. PMID 10479480, 9784915.
- ATP + CoA + palmitolate → AMP + palmitoleoyl-CoA + PPi in the peroxisome. Long-Chain-Fatty-Acid- Coenzyme A Ligase (EC 6.2.1.3), encoded by ACSL4 or ACSL3 or SLC27A2 or ACSL1 or ACSL6 or ACSL5. PMID 10479480, 9784915.
- FAD + palmitoleoyl-CoA ⇌ FADH2 + trans,cis-hexadeca-2,9-dienoyl-CoA in the peroxisome. RE2913X (EC 1.3.99.3), encoded by ACOX3 or ACOX1. PMID 1047780, 11135616, 8973539.
- (7Z)-tetradecenoyl-CoA + FAD ⇌ FADH2 + trans,cis-myristo-2,7-dienoyl-CoA in the peroxisome. RE2914X (EC 1.3.99.3), encoded by ACOX3 or ACOX1. PMID 1047780, 11135616, 8973539.
- FADH2 + Trans,Cis-Dodeca-2,5-Dienoyl Coenzyme A ⇌ (5Z)-dodecenoyl-CoA + FAD in the mitochondria. RE2915M (EC 1.3.99.3), encoded by ACADL or ACADM or ACOX1 or ACADSB. PMID 1047780, 11135616, 8973539.
- FADH2 + Trans,Cis-Dodeca-2,5-Dienoyl Coenzyme A ⇌ (5Z)-dodecenoyl-CoA + FAD in the peroxisome. RE2915X (EC 1.3.99.3), encoded by ACOX3 or ACOX1. PMID 1047780, 11135616, 8973539.
- H2O + Trans,Cis-Dodeca-2,5-Dienoyl Coenzyme A ⇌ 3(S)-3-Hydroxydodecen-(5Z)-Oyl Coenzyme A in the mitochondria. Enoyl Coenzyme A Hydratase (EC 4.2.1.17), encoded by HADHA or EHHADH or ECHS1 or HADHB. PMID 10407780, 7923814, 9568246, 9920399.
- NAD+ + 3(S)-3-Hydroxydodecen-(5Z)-Oyl Coenzyme A ⇌ H+ + NADH + 3-Oxolaur-Cis-5-Enoyl Coenzyme A in the mitochondria. 3-Hydroxyacyl Coenzyme A Dehydrogenase (EC 1.1.1.35), encoded by HSD17B10 or HADHA or EHHADH or HSD17B4 or HADHB or HADH. PMID 11427448.
- H2O + Trans,Cis-Dodeca-2,5-Dienoyl Coenzyme A ⇌ 3(S)-3-Hydroxydodecen-(5Z)-Oyl Coenzyme A in the peroxisome. Enoyl Coenzyme A Hydratase (EC 4.2.1.17), encoded by EHHADH. PMID 10407780, 7923814, 9568246, 9920399.
- NAD+ + 3(S)-3-Hydroxydodecen-(5Z)-Oyl Coenzyme A ⇌ H+ + NADH + 3-Oxolaur-Cis-5-Enoyl Coenzyme A in the peroxisome. 3-Hydroxyacyl Coenzyme A Dehydrogenase (EC 1.1.1.35), encoded by EHHADH or HSD17B4. PMID 11427448.
- cis,cis-myristo-5,8-dienoyl-CoA + O2 → H2O2 + trans-2-cis,cis-5,8-tetradecatrienoyl-CoA in the mitochondria. Acyl Coenzyme A Oxidase (EC 1.3.3.6), encoded by ACOX1. PMID 10407780, 7775433.
- trans-2-cis,cis-5,8-tetradecatrienoyl-CoA ⇌ (3E,5Z,8Z)-Tetradecatrienoyl Coenzyme A in the mitochondria. Dodecenoyl Coenzyme A Isomerase (EC 5.3.3.8), encoded by EHHADH or ECI1 or ECI2. PMID 10407780, 7775433.
- (3E,5Z,8Z)-Tetradecatrienoyl Coenzyme A ⇌ Trans-2-Cis,Cis-4,8-Tetradecatrienoyl Coenzyme A in the mitochondria. RE3000M (EC 2.3.1.16), encoded by ECH1. PMID 10407780, 7775433.
- H+ + NADPH + Trans-2-Cis,Cis-4,8-Tetradecatrienoyl Coenzyme A ⇌ NADP+ + Trans-3-Cis-8-Tetradecadienoyl Coenzyme A in the mitochondria. 2,4-Dienoyl Coenzyme A Reductase (NADPH) (EC 1.3.1.34), encoded by DECR1. PMID 10407780, 7775433.
- Trans-2-Cis-8-Tetradecadienoyl Coenzyme A ⇌ Trans-3-Cis-8-Tetradecadienoyl Coenzyme A in the mitochondria. Dodecenoyl Coenzyme A Isomerase (EC 5.3.3.8), encoded by EHHADH or ECI1 or ECI2. PMID 10407780, 7775433.
- H2O + Trans-2-Cis-8-Tetradecadienoyl Coenzyme A ⇌ (3S)-3-Hydroxy-Cis-8-Tetradecenoyl Coenzyme A in the mitochondria. Enoyl Coenzyme A Hydratase (EC 4.2.1.17), encoded by HADHA or EHHADH or ECHS1 or HADHB. PMID 10407780, 7775433.
- NAD+ + (3S)-3-Hydroxy-Cis-8-Tetradecenoyl Coenzyme A ⇌ H+ + NADH + 3-Oxo-Cis-8-Tetradecenoyl Coenzyme A in the mitochondria. 3-Hydroxyacyl Coenzyme A Dehydrogenase (EC 1.1.1.35), encoded by HSD17B10 or EHHADH or HSD17B4 or HADH. PMID 10407780, 7775433.
- ATP + CoA + phytanic acid ⇌ AMP + PPi + 3(S)-Phytanoyl Coenzyme A in the cytosol. Phytanate- Coenzyme A Ligase (EC 6.2.1.24), no gene assigned. PMID 11356164.
- ATP + CoA + phytanic acid ⇌ AMP + PPi + 3(S)-Phytanoyl Coenzyme A in the peroxisome. Phytanate- Coenzyme A Ligase (EC 6.2.1.24), encoded by SLC27A2. PMID 11356164.
- AKG + O2 + 3(S)-Phytanoyl Coenzyme A → CO2 + succinate + 3(S)-2-Hydroxyphytanoyl Coenzyme A in the peroxisome. Phytanoyl Coenzyme A Dioxygenase (EC 1.14.11.18), encoded by PHYH. PMID 8954107.
- 3(S)-2-Hydroxyphytanoyl Coenzyme A ⇌ 2(S)-pristanal + formyl-CoA in the peroxisome. RE3072X (EC 1.2.1.3), encoded by HACL1. PMID 10468558.
- 2(S)-pristanal + H2O + NAD+ ⇌ 2 H+ + NADH + pristanic acid in the peroxisome. Long-Chain-Aldehyde Dehydrogenase (EC 1.2.1.48), no gene assigned. PMID 11356164, 9662422.
- ATP + CoA + pristanic acid ⇌ (2S)-pristanoyl-CoA + AMP + PPi in the peroxisome. Long-Chain-Fatty-Acid- Coenzyme A Ligase (EC 6.2.1.3), encoded by ACSL4 or ACSL3 or SLC27A2 or ACSL1 or ACSL6 or ACSL5. PMID 11060359, 11356164.
- ATP + CoA + pristanic acid → AMP + PPi + Pristanoyl Coenzyme A in the peroxisome. Fatty Acid Activation (C15), Peroxisomal, encoded by SLC27A2. PMID 11591435, 10198260.
- 3 CoA + 3 H2O + 3 NAD+ + 2 O2 + Pristanoyl Coenzyme A → acetyl-CoA + 5 H+ + 2 H2O2 + 3 NADH + 2 propanoyl-CoA + 4,8-Dimethylnonanoyl Coenzyme A in the peroxisome. Peroxisomal Lumped Long Chain Fatty Acid Oxidation (EC 3.1.4.17), encoded by ACAA1 and ACOX3 and EHHADH and HSD17B4. PMID 11591435, 12814641, 15599942, 1679347, 7487879, 8188243.
- L-carnitine + 4,8-Dimethylnonanoyl Coenzyme A ⇌ CoA + 4,8-dimethylnonanoylcarnitine in the peroxisome. Carnitine Dimethyl Nonanoyl Transferase, Revsible, Peroxisomal (EC 2.3.1.7), encoded by CROT or CRAT. PMID 15464416, 7829107.